One subsystem of al1.chip14-batch10.240401_constrained (YahyaFarooqi/AntiGEM), a genome-scale metabolic model of Bacillus subtilis subsp. subtilis str. 168: 28 reactions and 21 genes.
The model file names no subsystems; reactions are grouped by the subsystem or pathway that their identifiers have in BiGG, VMH, KEGG or MetaCyc, so a group may be only a fragment of its pathway.

1. 3 hydroxyacyl CoA dehydrogenase  acetoacetyl CoA, EC 1.1.1.35
   Acetoacetyl-CoA + H+ + Nicotinamide adenine dinucleotide - reduced -> S 3 Hydroxybutyryl CoA + Nicotinamide adenine dinucleotide  (cytosol)
   Genes: fadN [BSU32840] or mmgB [BSU24160]
   Rhea 30801, 30802; KEGG R01975; MetaNetX MNXR100541

2. 3 hydroxyacyl CoA dehydratase  3 hydroxybutanoyl CoA, EC 4.2.1.150, 4.2.1.17, 4.2.1.55
   S 3 Hydroxybutyryl CoA -> Crotonoyl-CoA + H2O  (cytosol)
   Genes: ldeF [BSU18220] or fadB [BSU28540]
   Rhea 26559, 26558; KEGG R03026; MetaNetX MNXR97883

3. Enoyl CoA hydratase  bacterial, EC 4.2.1.17
   S 3 Hydroxyisobutyryl CoA -> 2-Methylprop-2-enoyl-CoA + H2O + H+  (cytosol)
   Genes: ldeF [BSU18220] or fadB [BSU28540]
   Rhea 31178, 31177; KEGG R04224; MetaNetX MNXR138263

4. 3 hydroxyacyl CoA dehydratase  3 hydroxydodecanoyl CoA, EC 4.2.1.17, 4.2.1.74
   (S)-3-Hydroxydodecanoyl-CoA -> H2O + Trans Dodec 2 enoyl CoA  (cytosol)
   Genes: fadB [BSU28540] or ldeF [BSU18220]
   Rhea 31078, 31075; KEGG R04170; MetaNetX MNXR97890

5. Acyl CoA dehydrogenase  dodecanoyl CoA
   H+ + Nicotinamide adenine dinucleotide - reduced + Trans Dodec 2 enoyl CoA -> Dodecanoyl CoA n C120CoA + Nicotinamide adenine dinucleotide  (cytosol)
   Genes: mmgC [BSU24150] or acdA [BSU37170]
   MetaNetX MNXR95314

6. Acetyl CoA C acyltransferase  dodecanoyl CoA
   Acetyl-CoA + Dodecanoyl CoA n C120CoA -> 3-Oxotetradecanoyl-CoA + Coenzyme A  (cytosol)
   Genes: fadA [BSU32830]
   MetaNetX MNXR95202

7. Fatty acid  CoA ligase  Iso C140
   ATP + Coenzyme A + Fatty acid (Iso-C14:0) -> AMP + Iso C140 CoA + Diphosphate  (cytosol)
   Genes: ldeI [BSU18250] or yhfT [BSU10360] or lcfA [BSU28560] or lcfB [BSU10270]
   MetaNetX MNXR99146

8. 1 acylglycerol 3 phosphate O acyltransferase
   0.01 1 Acyl sn glycerol 3 phsophate + 0.07 Iso C170 CoA + 0.17 Anteiso C170 CoA + 0.01 Iso C140 CoA + 0.2 Iso C150 CoA + 0.34 Anteiso C150 CoA + 0.05 Iso C160 CoA + 0.1 Palmitoyl-CoA (n-C16:0CoA) + 0.03 Stearyl CoA n C180CoA + 0.03 Tetradecanoyl-CoA (n-C14:0CoA) -> 0.01 1 2 diacyl sn glycerol 3 phosphate + Coenzyme A  (cytosol)
   Genes: plsC [BSU09540]
   MetaNetX MNXR142623

9. Phosphatidic acid phosphatase
   0.01 1 2 diacyl sn glycerol 3 phosphate + H2O -> 0.01 1 2 diacylglycerol + Phosphate  (cytosol)
   MetaNetX MNXR143266

10. UDP glucosyltransferase  monoglucosyl
   0.01 1 2 diacylglycerol + UDPglucose -> H+ + 0.01 Monoglucosyl 1 2 diacylglycerol + UDP  (cytosol)
   Genes: ugtP [BSU21920]
   MetaNetX MNXR143437

11. UDP glucosyltransferase  triglucosyl
   0.01 1 2 diacylglycerol + 3 UDPglucose -> 3 H+ + 0.01 Triglucosyl 1 2 diacylglycerol + 3 UDP  (cytosol)
   Genes: ugtP [BSU21920]
   MetaNetX MNXR143438

12. UDP glucosyltransferase  diglucosyl
   0.01 1 2 diacylglycerol + 2 UDPglucose -> 0.01 Diglucosyl 1 2 diacylglycerol + 2 H+ + 2 UDP  (cytosol)
   Genes: ugtP [BSU21920]
   MetaNetX MNXR143439

13. Phosphatidate cytidylyltransferase
   0.01 1 2 diacyl sn glycerol 3 phosphate + CTP + H+ -> 0.01 CDPdiacylglycerol B subtilis + Diphosphate  (cytosol)
   Genes: cdsA [BSU16540]
   MetaNetX MNXR143280

14. CDPdiacylglycerolsn glycerol 3 phosphate 3 phosphatidyltransferase
   0.01 CDPdiacylglycerol B subtilis + Glycerol 3-phosphate -> CMP + H+ + 0.01 Phosphatidylglycerophosphate B subtilis  (cytosol)
   Genes: pgsA [BSU16920]
   MetaNetX MNXR142707

15. Phosphatidylglycerophosphate phosphohydrolase
   H2O + 0.01 Phosphatidylglycerophosphate B subtilis -> 0.01 Phosphatidylglycerol B subtils + Phosphate  (cytosol)
   MetaNetX MNXR143275

16. Cardiolipin synthase
   0.02 Phosphatidylglycerol B subtils -> 0.01 Cardiolipin B subtilis + Glycerol  (cytosol)
   Genes: clsB [BSU37190] or clsC [BSU37240] or clsA [BSU36590]
   MetaNetX MNXR142710

17. Lysylphosphatidylglycerol synthesis
   ATP + L-Lysine + 0.01 Phosphatidylglycerol B subtils -> AMP + H+ + 0.01 Lysylphophatidylglycerol + Diphosphate  (cytosol)
   Genes: BG12900
   MetaNetX MNXR143203

18. CDPdiacylglycerol serine O phosphatidyltransferase
   0.01 CDPdiacylglycerol B subtilis + L-Serine -> CMP + H+ + 0.01 Phosphatidylserine B subtilis  (cytosol)
   Genes: pssA [BSU02270]
   MetaNetX MNXR142709

19. Phosphatidylserine decarboxylase
   0.01 Phosphatidylserine B subtilis -> CO2 + 0.01 Phosphatidylethanolamine B subtilis  (cytosol)
   Genes: psd [BSU02290]
   MetaNetX MNXR143322

20. Glycerol 3 phosphate O acyltransferase
   0.07 Iso C170 CoA + 0.17 Anteiso C170 CoA + 0.01 Iso C140 CoA + 0.2 Iso C150 CoA + 0.34 Anteiso C150 CoA + 0.05 Iso C160 CoA + Glycerol 3-phosphate + 0.1 Palmitoyl-CoA (n-C16:0CoA) + 0.03 Stearyl CoA n C180CoA + 0.03 Tetradecanoyl-CoA (n-C14:0CoA) -> 0.01 1 Acyl sn glycerol 3 phsophate + Coenzyme A  (cytosol)
   MetaNetX MNXR143119

21. Fatty acid  CoA ligase  Iso C150
   ATP + Coenzyme A + Fatty acid (Iso-C15:0) -> AMP + Iso C150 CoA + Diphosphate  (cytosol)
   Genes: yhfT [BSU10360] or ldeI [BSU18250] or lcfA [BSU28560] or lcfB [BSU10270]
   MetaNetX MNXR99151

22. Acyl CoA dehydrogenase  decanoyl CoA, EC 1.3.99.3
   Trans-Dec-2-enoyl-CoA + H+ + Nicotinamide adenine dinucleotide - reduced -> Decanoyl CoA + Nicotinamide adenine dinucleotide  (cytosol)
   Genes: acdA [BSU37170] or mmgC [BSU24150]
   MetaNetX MNXR95312

23. Acetyl CoA C acyltransferase  decanoyl CoA, EC 2.3.1.16
   Acetyl-CoA + Decanoyl CoA -> 3-Oxododecanoyl-CoA + Coenzyme A  (cytosol)
   Genes: fadA [BSU32830]
   Rhea 31186, 31184; KEGG R04742; MetaNetX MNXR95200

24. Acyl-CoA dehydrogenase (hexadecanoyl-CoA)
   H+ + Trans-Hexadec-2-enoyl-CoA + Nicotinamide adenine dinucleotide - reduced -> Nicotinamide adenine dinucleotide + Palmitoyl-CoA (n-C16:0CoA)  (cytosol)
   Genes: mmgC [BSU24150] or acdA [BSU37170]
   Rhea 46074, 46073; MetaNetX MNXR95316

25. Fatty acid  CoA ligase  Iso C170
   ATP + Coenzyme A + Fatty acid (Iso-C17:0) -> AMP + Iso C170 CoA + Diphosphate  (cytosol)
   Genes: yhfT [BSU10360] or ldeI [BSU18250] or lcfB [BSU10270] or lcfA [BSU28560]
   MetaNetX MNXR99160

26. Fatty acid  CoA ligase  anteiso C170
   ATP + Coenzyme A + Fatty acid (Anteiso-C17:0) -> AMP + Anteiso C170 CoA + Diphosphate  (cytosol)
   Genes: lcfA [BSU28560] or lcfB [BSU10270] or yhfT [BSU10360] or ldeI [BSU18250]
   MetaNetX MNXR99161

27. Fatty acid  CoA ligase  anteiso C150
   ATP + Coenzyme A + Fatty acid (Anteiso-C15:0) -> AMP + Anteiso C150 CoA + Diphosphate  (cytosol)
   Genes: lcfA [BSU28560] or ldeI [BSU18250] or yhfT [BSU10360] or lcfB [BSU10270]
   MetaNetX MNXR99152

28. Fatty acid  CoA ligase  Iso C160
   ATP + Coenzyme A + Fatty acid (iso-C16:0) -> AMP + Iso C160 CoA + Diphosphate  (cytosol)
   Genes: lcfB [BSU10270] or yhfT [BSU10360] or ldeI [BSU18250] or lcfA [BSU28560]
   MetaNetX MNXR99154

Subsystem: Lipids